ketolysis in an organism or community that the file does not name
Subsystem of agita_genomic (mishakula-group/Dechloromonas_agitata_GSM), a genome-scale metabolic model of an organism or community that the file does not name. It holds 20 reactions and 5 genes.

reaction | equation | compartment | EC | gene rule | PMID
ACACT1: Acetyl-CoA:acetyl-CoA C-acetyltransferase | 2 Acetyl-CoA-c0 <-> CoA-c0 + Acetoacetyl-CoA-c0 | cytosol | 2.3.1.9, 2.3.1.16 | NZ_KI912532_1_2087574_2088746 or NZ_KI912532_1_2268105_2269373 or NZ_KI912532_1_2276265_2277458 or NZ_KI912532_1_265185_263995 or NZ_KI912532_1_784448_785629 | -
3OXCOAT: Succinyl-CoA:acetyl-CoA C-acyltransferase | CoA-c0 + 3-Oxoadipyl-CoA-c0 -> Acetyl-CoA-c0 + Succinyl-CoA-c0 | cytosol | 2.3.1.16 | NZ_KI912532_1_2268105_2269373 | -
ACACT10m: acetyl-CoA:propanoyl-CoA 2-C-acetyltransferase | Acetyl-CoA-c0 + Propionyl-CoA-c0 <-> CoA-c0 + 2-Methylacetoacetyl-CoA-c0 | cytosol | 2.3.1.16 | NZ_KI912532_1_2268105_2269373 | -
ACACT2: butanoyl-CoA:acetyl-CoA C-butanoyltransferase | Acetyl-CoA-c0 + Butyryl-CoA-c0 <-> CoA-c0 + 3-Oxohexanoyl-CoA-c0 | cytosol | 2.3.1.16 | NZ_KI912532_1_2268105_2269373 | -
ACACT4m: Octanoyl-CoA:acetyl-CoA C-acyltransferase | Acetyl-CoA-c0 + Octanoyl-CoA-c0 <-> CoA-c0 + 3-Oxodecanoyl-CoA-c0 | cytosol | 2.3.1.16 | NZ_KI912532_1_2268105_2269373 | -
ACACT7m: myristoyl-CoA:acetylCoA C-myristoyltransferase | Acetyl-CoA-c0 + Myristoyl-CoA-c0 <-> CoA-c0 + 3-Oxopalmitoyl-CoA-c0 | cytosol | 2.3.1.16 | NZ_KI912532_1_2268105_2269373 | -
ACACT5r_1: Decanoyl-CoA:acetyl-CoA C-acyltransferase | Acetyl-CoA-c0 + Decanoyl-CoA-c0 <-> CoA-c0 + 3-Oxododecanoyl-CoA-c0 | cytosol | 2.3.1.16 | NZ_KI912532_1_2268105_2269373 | -
rxn03248_c0: Hexanoyl-CoA:acetyl-CoA C-acyltransferase | Acetyl-CoA-c0 + Hexanoyl-CoA <-> CoA-c0 + 3-Oxooctanoyl-CoA-c0 | cytosol | 2.3.1.16 | NZ_KI912532_1_2268105_2269373 | -
rxn03288_c0: acetyl-CoA C-acyltransferase, putative / 3-ketoacyl-CoA thiolase, putative | CoA-c0 + 3alpha,7alpha-Dihydroxy-5beta-24-oxocholestanoyl-CoA -> Propionyl-CoA-c0 + Chenodeoxyglycocholoyl-CoA | cytosol | 2.3.1.16 | NZ_KI912532_1_2268105_2269373 | -
rxn03796_c0: rxn03796 | CoA-c0 + Benzoyl acetyl-CoA <-> H+-c0 + Acetyl-CoA-c0 + Benzoyl-CoA-c0 | cytosol | 2.3.1.16 | NZ_KI912532_1_2268105_2269373 | -
KATp: Acyl-CoA:acetyl-CoA C-acyltransferase | Acetyl-CoA-c0 + Acyl-CoA-c0 <-> CoA-c0 + 3-Oxoacyl-CoA-c0 | cytosol | 2.3.1.16 | NZ_KI912532_1_2268105_2269373 | -
ACACT6m: Lauroyl-CoA:acetyl-CoA C-acyltransferase | Acetyl-CoA-c0 + Lauroyl-CoA-c0 <-> CoA-c0 + 3-Oxotetradecanoyl-CoA-c0 | cytosol | 2.3.1.16 | NZ_KI912532_1_2268105_2269373 | -
rxn07681_c0: rxn07681 | Acetyl-CoA-c0 + OPC6-CoA <-> CoA-c0 + 3-Oxo-OPC8-CoA | cytosol | 2.3.1.16 | NZ_KI912532_1_2268105_2269373 | -
rxn07685_c0: rxn07685 | Acetyl-CoA-c0 + OPC4-CoA <-> CoA-c0 + 3-Oxo-OPC6-CoA | cytosol | 2.3.1.16 | NZ_KI912532_1_2268105_2269373 | -
rxn07689_c0: rxn07689 | Acetyl-CoA-c0 + (+)-7-Isojasmonic acid CoA <-> CoA-c0 + 3-Oxo-OPC4-CoA | cytosol | 2.3.1.16 | NZ_KI912532_1_2268105_2269373 | -
rxn07727_c0: rxn07727 | Acetyl-CoA-c0 + (4Z,7Z,10Z,13Z,16Z,19Z)-Docosahexaenoyl-CoA <-> CoA-c0 + (6Z,9Z,12Z,15Z,18Z,21Z)-3-Oxotetracosahexa-6,9,12,15,18,21-enoyl-CoA | cytosol | 2.3.1.16 | NZ_KI912532_1_2268105_2269373 | -
rxn07743_c0: rxn07743 | Acetyl-CoA-c0 + (4Z,7Z,10Z,13Z,16Z)-Docosapentaenoyl-CoA <-> CoA-c0 + (6Z,9Z,12Z,15Z,18Z)-3-Oxotetracosapenta-6,9,12,15,18-enoyl-CoA | cytosol | 2.3.1.16 | NZ_KI912532_1_2268105_2269373 | -
rxn07880_c0: 7-methyl-3-oxo-6-octenoyl-CoA:acetyl-CoA C-acyltransferase | CoA-c0 + 7-Methyl-3-oxo-6-octenoyl-CoA <-> Acetyl-CoA-c0 + 5-Methylhex-4-enoyl-CoA | cytosol | 2.3.1.16 | NZ_KI912532_1_2268105_2269373 | -
rxn07884_c0: 3-methylcrotonyl-CoA:acetyl-CoA C-acyltransferase | CoA-c0 + 5-Methyl-3-oxo-4-hexenoyl-CoA <-> H+-c0 + Acetyl-CoA-c0 + Dimethylacryloyl-CoA-c0 | cytosol | 2.3.1.16 | NZ_KI912532_1_2268105_2269373 | -
rxn08767_c0: 3-ketoacyl-CoA thiolase | CoA-c0 + 3-Oxostearoyl-CoA-c0 -> H+-c0 + Acetyl-CoA-c0 + Palmitoyl-CoA-c0 | cytosol | 2.3.1.16 | NZ_KI912532_1_2268105_2269373 | -

Genes: NZ_KI912532_1_2087574_2088746, NZ_KI912532_1_2268105_2269373, NZ_KI912532_1_2276265_2277458, NZ_KI912532_1_265185_263995, NZ_KI912532_1_784448_785629